PHAs Metabolism in Rhizobium leguminosarum bv trifolii WSM1689
Subsystem of EMBL GEMs Rhizobium leguminosarum bv trifolii WSM1689, a genome-scale metabolic model of Rhizobium leguminosarum bv trifolii WSM1689. It holds 14 reactions and 1 gene.
The model file names no subsystems; reactions are grouped by the subsystem or pathway that their identifiers have in BiGG, VMH, KEGG or MetaCyc, so a group may be only a fragment of its pathway.

- CoA + C10:0-Medium-chain length Polyhydroxyalkanoate. -> (R)-Hydroxydecanoyl-CoA + Medium-chain length Polyhydroxyalkanoate growing. in the cytosol. DPHAPC100, no gene assigned.
- (R)-Hydroxydecanoyl-CoA + Medium-chain length Polyhydroxyalkanoate growing. -> CoA + C10:0-Medium-chain length Polyhydroxyalkanoate. in the cytosol. PHAPC100, encoded by WP_025394375.1.
- (R)-3-Hydroxydodecanoyl-CoA + Medium-chain length Polyhydroxyalkanoate growing. -> CoA + C12:0-Medium-chain length Polyhydroxyalkanoate. in the cytosol. PHAPC120, encoded by WP_025394375.1.
- CoA + C12:0-Medium-chain length Polyhydroxyalkanoate. -> (R)-3-Hydroxydodecanoyl-CoA + Medium-chain length Polyhydroxyalkanoate growing. in the cytosol. DPHAPC120, no gene assigned.
- (R)-Hydroxydodecanoyl-5-en-CoA + Medium-chain length Polyhydroxyalkanoate growing. -> CoA + C12:1-Medium-chain length Polyhydroxyalkanoate. in the cytosol. PHAPC121, encoded by WP_025394375.1.
- CoA + C12:1-Medium-chain length Polyhydroxyalkanoate. -> (R)-Hydroxydodecanoyl-5-en-CoA + Medium-chain length Polyhydroxyalkanoate growing. in the cytosol. DPHAPC121, no gene assigned.
- (R)-3-hydroxytetradecanoyl-coa + Medium-chain length Polyhydroxyalkanoate growing. -> CoA + C14:0-Medium-chain length Polyhydroxyalkanoate. in the cytosol. PHAPC140, encoded by WP_025394375.1.
- CoA + C14:0-Medium-chain length Polyhydroxyalkanoate. -> (R)-3-hydroxytetradecanoyl-coa + Medium-chain length Polyhydroxyalkanoate growing. in the cytosol. DPHAPC140, no gene assigned.
- (R)-3-hydroxy-cis-myristol-7-eoyl-CoA + Medium-chain length Polyhydroxyalkanoate growing. -> CoA + C14:1-Medium-chain length Polyhydroxyalkanoate. in the cytosol. PHAPC141, encoded by WP_025394375.1.
- CoA + C14:1-Medium-chain length Polyhydroxyalkanoate. -> (R)-3-hydroxy-cis-myristol-7-eoyl-CoA + Medium-chain length Polyhydroxyalkanoate growing. in the cytosol. DPHAPC141, no gene assigned.
- (R)-Hydroxyhexanoyl-CoA + Medium-chain length Polyhydroxyalkanoate growing. -> CoA + C6:0-Medium-chain length Polyhydroxyalkanoate in the cytosol. PHAPC60, encoded by WP_025394375.1.
- CoA + C6:0-Medium-chain length Polyhydroxyalkanoate -> (R)-Hydroxyhexanoyl-CoA + Medium-chain length Polyhydroxyalkanoate growing. in the cytosol. DPHAPC60, no gene assigned.
- (R)-Hydroxyoctanoyl-CoA + Medium-chain length Polyhydroxyalkanoate growing. -> CoA + C8:0-Medium-chain length Polyhydroxyalkanoate. in the cytosol. PHAPC80, encoded by WP_025394375.1.
- CoA + C8:0-Medium-chain length Polyhydroxyalkanoate. -> (R)-Hydroxyoctanoyl-CoA + Medium-chain length Polyhydroxyalkanoate growing. in the cytosol. DPHAPC80, no gene assigned.